Generated from BioCyc Pathway/Genome Database (bernardnguyen/RetSynth): sucrose degradation V (sucrose alpha-glucosidase)
Organism: an organism or community that the file does not name
3 reactions and 6 genes.

1. ATP:D-fructose 1-phosphotransferase, EC 2.7.1.3
   beta-D-fructofuranose + ATP => H+ + beta-D-fructofuranose 1-phosphate + ADP  (CCO-CYTOSOL)
   Genes: HS06437

2. D-Fructose 1-phosphate D-glyceraldehyde-3-phosphate-lyase, EC 4.1.2.13
   beta-D-fructofuranose 1-phosphate => glycerone phosphate + D-glyceraldehyde  (CCO-CYTOSOL)
   Genes: (HS03200) or (HS07647) or (HS06234) or () or () or () or () or (G-17678) or (G-17679) or () or ()

3. ATP:D-glyceraldehyde 3-phosphotransferase, EC 2.7.1.28
   D-glyceraldehyde + ATP => H+ + D-glyceraldehyde 3-phosphate + ADP  (CCO-CYTOSOL)

Genes: HS03200, HS07647, HS06234, G-17678, G-17679, HS06437